# RNA degradation - Campylobacter jejuni subsp. doylei 269.97
KEGG pathway cjd03018
Organism: Campylobacter jejuni subsp. doylei 269.97 (Prokaryotes > Bacteria > Campylobacterota > Campylobacter)
Projected from a reference pathway through KEGG orthologs, so not all of it need apply to this organism.
Class: Genetic Information Processing > Folding, sorting and degradation

The correct processing, quality control and turnover of cellular RNA molecules are critical to many aspects in the expression of genetic information. In eukaryotes, two major pathways of mRNA decay exist and both pathways are initiated by poly(A) shortening of the mRNA. In the 5' to 3' pathway, this is followed by decapping which then permits the 5' to 3' exonucleolytic degradation of transcripts. In the 3' to 5' pathway, the exosome, a large multisubunit complex, plays a key role. The exosome exists in archaeal cells, too. In bacteria, endoribonuclease E, a key enzyme involved in RNA decay and processing, organizes a protein complex called degradosome. RNase E or R interacts with the phosphate-dependent exoribonuclease polynucleotide phosphorylase, DEAD-box helicases, and additional factors in the RNA-degrading complex.

Genes
- nidH (JJD26997_1088): (di)nucleoside polyphosphate hydrolase [K08311; EC 3.6.1.-]
- eno (JJD26997_2046): enolase [K01689; EC 4.2.1.11]
- pnp (JJD26997_0472): polyribonucleotide nucleotidyltransferase [K00962; EC 2.7.7.8]
- JJD26997_1368: RNB-like protein [K12573; EC 3.1.13.1]
- rho (JJD26997_0572): transcription termination factor Rho [K03628]
- JJD26997_0520: metal dependent phosphohydrolase [K18682; EC 3.1.-.-]
- JJD26997_2084: metallo-beta-lactamase family protein [K12574; EC 3.1.-.-]
- dnaK (JJD26997_1258): chaperone protein DnaK [K04043]
- groEL (JJD26997_0509): co-chaperonin GroEL [K04077; EC 5.6.1.7]
- ppk (JJD26997_0339): polyphosphate kinase [K00937; EC 2.7.4.1]
